KBase model GCF_000376545.2: Valine, leucine and isoleucine degradation
Organism: Tritonibacter mobilis F1926
26 reactions and 29 genes.
The model file names no subsystems; reactions are grouped by the subsystem or pathway that their identifiers have in BiGG, VMH, KEGG or MetaCyc, so a group may be only a fragment of its pathway.

- ATP + Propionyl-CoA + H2CO3 → ADP + Phosphate + H+ + D-methylmalonyl-CoA in the cytosol. Propanoyl-CoA:carbon-dioxide ligase (ADP-forming) (EC 6.4.1.3), encoded by K529_RS04760 or K529_RS04725. KEGG R01859.
- L-methylmalonyl-CoA ⇌ D-methylmalonyl-CoA in the cytosol. Methylmalonyl-CoA epimerase (EC 5.1.99.1), encoded by K529_RS04770. KEGG R02765.
- NAD + 2-methyl-3-hydroxy-butyryl-CoA ⇌ NADH + H+ + 2-Methylacetoacetyl-CoA in the cytosol. (2S,3S)-3-hydroxy-2-methylbutanoyl-CoA:NAD+ oxidoreductase (EC 1.1.1.178, 1.1.1.35), encoded by K529_RS02940 and K529_RS05765 and K529_RS01565. KEGG R04203.
- Acetyl-CoA + Propionyl-CoA ⇌ CoA + 2-Methylacetoacetyl-CoA in the cytosol. acetyl-CoA:propanoyl-CoA 2-C-acetyltransferase (EC 2.3.1.16, 2.3.1.9), encoded by K529_RS01570 and K529_RS13690 and K529_RS00390 and K529_RS05770 and K529_RS15410. KEGG R00927.
- Dihydrolipoamide + Isobutyryl-CoA ⇌ CoA + S-(2-Methylpropionyl)-dihydrolipoamide in the cytosol. 2-methylpropanoyl-CoA:enzyme N6-(dihydrolipoyl)lysine S-(2-methylpropanoyl)transferase (EC 2.3.1.168), encoded by K529_RS13615. KEGG R02662.
- Lipoamide + 2-Methyl-1-hydroxypropyl-TPP ⇌ TPP + S-(2-Methylpropionyl)-dihydrolipoamide in the cytosol. rxn07431 (EC 1.2.4.4), encoded by K529_RS13620 and K529_RS13625. KEGG R07600.
- TPP + H+ + 3MOP → CO2 + 2-Methyl-1-hydroxybutyl-TPP in the cytosol. rxn07434 (EC 1.2.4.4), encoded by K529_RS13620 and K529_RS13625. KEGG R07603.
- Lipoamide + 2-Methyl-1-hydroxybutyl-TPP ⇌ TPP + S-(2-Methylbutanoyl)-dihydrolipoamide-E in the cytosol. rxn07435 (EC 1.2.4.4), encoded by K529_RS13620 and K529_RS13625. KEGG R07604.
- Lipoamide + 3-Methyl-1-hydroxybutyl-TPP ⇌ TPP + S-(3-Methylbutanoyl)-dihydrolipoamide-E in the cytosol. rxn07433 (EC 1.2.4.4), encoded by K529_RS13620 and K529_RS13625. KEGG R07602.
- TPP + H+ + 3-Methyl-2-oxobutanoate → CO2 + 2-Methyl-1-hydroxypropyl-TPP in the cytosol. rxn07430 (EC 1.2.4.4), encoded by K529_RS13620 and K529_RS13625. KEGG R07599.
- TPP + H+ + 4MOP ⇌ CO2 + 3-Methyl-1-hydroxybutyl-TPP in the cytosol. rxn07432 (EC 1.2.4.4), encoded by K529_RS13620 and K529_RS13625. KEGG R07601.
- Dihydrolipoamide + Isovaleryl-CoA ⇌ CoA + S-(3-Methylbutanoyl)-dihydrolipoamide-E in the cytosol. 3-methylbutanoyl-CoA:enzyme N6-(dihydrolipoyl)lysine S-(3-methylbutanoyl)transferase (EC 2.3.1.168), encoded by K529_RS13615. KEGG R04097.
- Dihydrolipoamide + 2-Methylbutyryl-CoA ⇌ CoA + S-(2-Methylbutanoyl)-dihydrolipoamide-E in the cytosol. (S)-2-methylbutanoyl-CoA:enzyme N6-(dihydrolipoyl)lysine S-(2-methylbutanoyl)transferase (EC 2.3.1.168), encoded by K529_RS13615. KEGG R03174.
- HMG-CoA ⇌ H2O + 3-Methylglutaconyl-CoA in the cytosol. (S)-3-Hydroxy-3-methylglutaryl-CoA hydro-lyase (trans-3-methylglutaconyl-CoA-forming) (EC 4.2.1.18), encoded by K529_RS09635. KEGG R02085.
- ATP + H2CO3 + Dimethylacryloyl-CoA ⇌ ADP + Phosphate + H+ + 3-Methylglutaconyl-CoA in the cytosol. 3-Methylcrotonoyl-CoA:carbon-dioxide ligase (ADP-forming) (EC 6.4.1.4), encoded by K529_RS09645 or K529_RS09650. KEGG R04138.
- 2-Oxoglutarate + L-Isoleucine ⇌ L-Glutamate + 3MOP in the cytosol. L-Isoleucine:2-oxoglutarate aminotransferase (EC 2.6.1.42), encoded by K529_RS17295 and K529_RS14915. KEGG R02199.
- 2-Oxoglutarate + L-Valine ⇌ L-Glutamate + 3-Methyl-2-oxobutanoate in the cytosol. L-Valine:2-oxoglutarate aminotransferase (EC 2.6.1.42, 2.6.1.6), encoded by K529_RS17295 and K529_RS14915. KEGG R01214.
- 2-Oxoglutarate + L-Leucine ⇌ L-Glutamate + 4MOP in the cytosol. L-Leucine:2-oxoglutarate aminotransferase (EC 2.6.1.42, 2.6.1.6, 2.6.1.67), encoded by K529_RS17295 and K529_RS14915. KEGG R01090.
- H2O + NAD + L-Leucine ⇌ NADH + NH3 + H+ + 4MOP in the cytosol. L-leucine:NAD+ oxidoreductase(deaminating) (EC 1.4.1.9), encoded by K529_RS13630. KEGG R01088.
- H2O + NAD + L-Valine ⇌ NADH + NH3 + H+ + 3-Methyl-2-oxobutanoate in the cytosol. L-Valine:NAD+ oxidoreductase(deaminating) (EC 1.4.1.-, 1.4.1.23, 1.4.1.9), encoded by K529_RS13630. KEGG R01434.
- H2O + Methacrylyl-CoA ⇌ (S)-3-Hydroxyisobutyryl-CoA in the cytosol. (S)-3-Hydroxyisobutyryl-CoA hydro-lyase (EC 4.2.1.17), encoded by K529_RS01565 and K529_RS02660 and K529_RS06405 and paaG [K529_RS01960] and K529_RS15430 and K529_RS07730. KEGG R04224.
- H2O + (S)-3-Hydroxyisobutyryl-CoA → CoA + H+ + 3-Hydroxyisobutyrate in the cytosol. (S)-3-Hydroxyisobutyryl-CoA hydrolase (EC 3.1.2.4), encoded by K529_RS07875. KEGG R05064.
- 2-methyl-3-hydroxy-butyryl-CoA ⇌ H2O + Tiglyl-CoA in the cytosol. (2S,3S)-3-Hydroxy-2-methylbutanoyl-CoA hydro-liase (EC 4.2.1.17), encoded by (K529_RS01565 and K529_RS02660 and K529_RS06405 and paaG [K529_RS01960] and K529_RS15430 and K529_RS07730) or K529_RS05765. KEGG R04204.
- FADH2 + Tiglyl-CoA → FAD + H+ + 2-Methylbutyryl-CoA in the cytosol. Branched-chain acyl-CoA dehydrogenase (EC 1.3.99.12), encoded by K529_RS07870.
- FADH2 + Dimethylacryloyl-CoA → FAD + H+ + Isovaleryl-CoA in the cytosol. 3-Methylbutanoyl-CoA:(acceptor) 2,3-oxidoreductase (EC 1.3.8.4, 1.3.99.10, 1.3.99.3), encoded by K529_RS09675. KEGG R04095.
- L-methylmalonyl-CoA ⇌ Succinyl-CoA in the cytosol. (R)-Methylmalonyl-CoA CoA-carbonylmutase (EC 5.4.99.2), encoded by scpA [K529_RS04780]. KEGG R00833.